# Cardiolipin Biosynthesis CL(i-16:0/a-17:0/i-18:0/25:0) (PW375104)

Organism: Homo sapiens
Category: Metabolic

## Reactions among these elements
1. Dihydroxyacetone phosphate + NADH => Glycerol 3-phosphate + NAD; catalyst: Glycerol-3-phosphate dehydrogenase [NAD(+)], cytoplasmic (GPD1)

## Proteins
Glycerol-3-phosphate dehydrogenase [NAD(+)], cytoplasmic (GPD1, P21695); 1-Acyl-sn-glycerol-3-phosphate acyltransferase epsilon (AGPAT5, Q9NUQ2); Phosphatidate cytidylyltransferase 2 (CDS2, O95674); CDP-diacylglycerol--glycerol-3-phosphate 3-phosphatidyltransferase, mitochondrial (PGS1, Q32NB8); Phosphatidylglycerophosphatase and protein-tyrosine phosphatase 1 (PTPMT1, Q8WUK0); Cardiolipin synthase (CRLS1, Q9UJA2); Glycerol-3-phosphate acyltransferase

## Genes in the diagram
GPAM

## Metabolites
Anteisoheptadecanoyl-CoA; CDP-DG(i-16:0/a-17:0); Coenzyme A; Cytidine monophosphate; Cytidine triphosphate; Dihydroxyacetone phosphate; Glycerol 3-phosphate; Hydrogen Ion; Isohexadecanoyl-CoA; NAD; NADH; PG(16:0/16:0); Phosphate; Pyrophosphate; Water

## Summary
Cardiolipin (CL) is an important component of the inner mitochondrial membrane where it constitutes about 20% of the total lipid composition. It is essential for the optimal function of numerous enzymes that are involved in mitochondrial energy metabolism (Wikipedia). Cardiolipin biosynthesis occurs mainly in the mitochondria, but there also exists an alternative synthesis route for CDP-diacylglycerol that takes place in the endoplasmic reticulum. This second route may supplement this pathway. All membrane-localized enzymes are coloured dark green in the image. First, dihydroxyacetone phosphate (or glycerone phosphate) from glycolysis is used by the cytosolic enzyme glycerol-3-phosphate dehydrogenase [NAD(+)] to synthesize sn-glycerol 3-phosphate. Second, the mitochondrial outer membrane enzyme glycerol-3-phosphate acyltransferase esterifies an acyl-group to the sn-1 position of sn-glycerol 3-phosphate to form 1-acyl-sn-glycerol 3-phosphate (lysophosphatidic acid or LPA). Third, the enzyme 1-acyl-sn-glycerol-3-phosphate acyltransferase converts LPA into phosphatidic acid (PA or 1,2-diacyl-sn-glycerol 3-phosphate) by esterifying an acyl-group to the sn-2 position of the glycerol backbone. PA is then transferred to the inner mitochondrial membrane to continue cardiolipin synthesis. Fourth, magnesium-dependent phosphatidate cytidylyltransferase catalyzes the conversion of PA into CDP-diacylglycerol. Fifth, CDP-diacylglycerol--glycerol-3-phosphate 3-phosphatidyltransferase synthesizes phosphatidylglycerophosphate (PGP). Sixth, phosphatidylglycerophosphatase and protein-tyrosine phosphatase dephosphorylates PGP to form phosphatidylglycerol (PG). Last, cardiolipin synthase catalyzes the synthesis of cardiolipin by transferring a phosphatidyl group from a second CDP-diacylglycerol to PG. It requires a divalent metal cation cofactor.

## References
PMID 16678169, PMID 21173190, PMID 22409430, PMID 18238778, PMID 16460752